One subsystem of AGORA2 Mycobacterium tuberculosis H37Rv, a genome-scale metabolic model of Mycobacterium tuberculosis H37Rv, version 2.01: 9 reactions and 11 genes.
Reactions are grouped by the subsystem they have in other AGORA2 strains.

1. glutamate racemase, EC 5.1.1.3
   D-Glutamate ⇌ L-glutamate  (cytoplasm)
   Genes: Mycobacterium_tuberculosis_H37Rv.RAST.CDS.1472

2. Glutamine Synthetase, EC 6.3.1.2
   ATP + L-glutamate + Ammonium → ADP + L-glutamine + proton + hydrogenphosphate  (cytoplasm)
   Genes: Mycobacterium_tuberculosis_H37Rv.RAST.CDS.2437 or Mycobacterium_tuberculosis_H37Rv.RAST.CDS.2435

3. glutaminase, EC 1.4.1.13, 1.4.7.1, 3.5.1.2, 3.5.1.38, 4.3.3.6, 6.3.4.2, 6.3.5.2, 6.3.5.4, 6.3.5.5
   L-glutamine + Water → L-glutamate + Ammonium  (cytoplasm)
   Genes: Mycobacterium_tuberculosis_H37Rv.RAST.CDS.2690

4. Glutamate Decarboxylase, EC 4.1.1.15
   L-glutamate + proton → 4-Aminobutanoate + Carbon dioxide  (cytoplasm)
   Genes: Mycobacterium_tuberculosis_H37Rv.RAST.CDS.3777

5. 4-aminobutyrate transaminase, EC 2.6.1.19
   4-Aminobutanoate + 2-Oxoglutarate → L-glutamate + Succinic semialdehyde  (cytoplasm)
   Genes: Mycobacterium_tuberculosis_H37Rv.RAST.CDS.2848

6. glutamate dehydrogenase (NAD), EC 1.4.1.4
   L-glutamate + Water + Nicotinamide adenine dinucleotide → 2-Oxoglutarate + proton + Nicotinamide adenine dinucleotide - reduced + Ammonium  (cytoplasm)
   Genes: Mycobacterium_tuberculosis_H37Rv.RAST.CDS.2729 or Mycobacterium_tuberculosis_H37Rv.RAST.CDS.914

7. L-Glutamate:NADP+ oxidoreductase (transaminating), EC 1.4.1.13
   2 L-glutamate + Nicotinamide adenine dinucleotide phosphate ⇌ 2-Oxoglutarate + L-glutamine + proton + Nicotinamide adenine dinucleotide phosphate - reduced  (cytoplasm)
   Genes: Mycobacterium_tuberculosis_H37Rv.RAST.CDS.4235 and Mycobacterium_tuberculosis_H37Rv.RAST.CDS.4236

8. 1-pyrroline-5-carboxylate dehydrogenase, EC 1.5.1.12
   1-Pyrroline-5-carboxylate + 2 Water + Nicotinamide adenine dinucleotide → L-glutamate + proton + Nicotinamide adenine dinucleotide - reduced  (cytoplasm)
   Genes: Mycobacterium_tuberculosis_H37Rv.RAST.CDS.1310

9. 1-pyrroline-5-carboxylate dehydrogenase, EC 1.5.1.12
   L-Glutamate 5-semialdehyde + Water + Nicotinamide adenine dinucleotide → L-glutamate + 2 proton + Nicotinamide adenine dinucleotide - reduced  (cytoplasm)
   Genes: Mycobacterium_tuberculosis_H37Rv.RAST.CDS.1310

Genes: Mycobacterium_tuberculosis_H37Rv.RAST.CDS.2848, Mycobacterium_tuberculosis_H37Rv.RAST.CDS.2437, Mycobacterium_tuberculosis_H37Rv.RAST.CDS.2435, Mycobacterium_tuberculosis_H37Rv.RAST.CDS.3777, Mycobacterium_tuberculosis_H37Rv.RAST.CDS.2729, Mycobacterium_tuberculosis_H37Rv.RAST.CDS.914, Mycobacterium_tuberculosis_H37Rv.RAST.CDS.2690, Mycobacterium_tuberculosis_H37Rv.RAST.CDS.4235, Mycobacterium_tuberculosis_H37Rv.RAST.CDS.4236, Mycobacterium_tuberculosis_H37Rv.RAST.CDS.1472, Mycobacterium_tuberculosis_H37Rv.RAST.CDS.1310

Subsystem: Glutamate metabolism